folate polyglutamylation in an organism or community that the file does not name
Subsystem of GCA_014931415.1 (dienerlab/2026_strain_course), a genome-scale metabolic model of an organism or community that the file does not name. It holds 7 reactions and 2 genes.

1. 7,8-dihydropteroate:L-glutamate ligase (ADP-forming) (rxn01603_c0), EC 6.3.2.12
   ATP + L-Glutamate + Dihydropteroate => Phosphate + H+ + ADP + Dihydrofolate  (cytosol)
   Genes: CP063121_1_1667
   MetaNetX MNXR97403

2. Tetrahydrofolate:L-glutamate gamma-ligase (ADP-forming) (rxn00689_c0), EC 6.3.2.17
   ATP + L-Glutamate + Tetrahydrofolate => Phosphate + H+ + ADP + THF-L-glutamate  (cytosol)
   Genes: CP063121_1_1667

3. Formate:tetrahydrofolate ligase (ADP-forming) (rxn00690_c0), EC 6.3.4.3
   ATP + Formate + Tetrahydrofolate => Phosphate + ADP + 10-Formyltetrahydrofolate  (cytosol)
   KEGG R00943; MetaNetX MNXR99672

4. 10-Formyltetrahydrofolate:L-glutamate ligase (ADP-forming) (rxn01210_c0), EC 6.3.2.12
   ATP + L-Glutamate + 10-Formyltetrahydrofolate => Phosphate + H+ + ADP + 10-Formyl-THF-L-glutamate  (cytosol)
   Genes: CP063121_1_1667
   MetaNetX MNXR107108

5. 10-Formyltetrahydrofolyl L-glutamate:L-glutamate gamma-ligase (ADP-forming) (rxn06882_c0), EC 6.3.2.17
   ATP + L-Glutamate + 10-Formyl-THF-L-glutamate => Phosphate + H+ + ADP + 10-Formyl-THF-polyglutamate  (cytosol)
   Genes: CP063121_1_1667

6. 5,10-Methylenetetrahydrofolate:glycine hydroxymethyltransferase (rxn00692_c0), EC 2.1.2.1
   H2O + Glycine + 5-10-Methylenetetrahydrofolate <=> L-Serine + Tetrahydrofolate  (cytosol)
   Genes: CP063121_1_104
   KEGG R00945; MetaNetX MNXR100142

7. 5,10-methylenetetrahydromethanopterin:glycine hydroxymethyltransferase (rxn15964_c0), EC 2.1.2.1
   L-Serine + H4MPT => H2O + Glycine + 5,10-Methylenetetrahydromethanopterin  (cytosol)
   Genes: CP063121_1_104 Closed in the default model.

Genes: CP063121_1_1667, CP063121_1_104